2775506928_genes (wtscott31/megasphaera-mjr8396c-gem): L-tyrosine degradation V (Stickland reaction)
Organism: Megasphaera sp. MJR8396C
18 reactions and 13 genes.

1. methionine aminotransferase (rxn11208_c0), EC 2.6.1.1, 2.6.1.57, 2.6.1.5, 2.6.1.27
   L-Tyrosine + 4-methylthio 2-oxobutyrate <-> L-Methionine + p-hydroxyphenylpyruvate  (cytosol)
   Genes: 2776382595 or 2776382817 or 2776382895 or 2776383065

2. 2-keto-4-methylthiobutyrate transamination (rxn05108_c0), EC 2.6.1.1, 2.6.1.57, 2.6.1.27
   L-Glutamate + 4-methylthio 2-oxobutyrate <-> 2-Oxoglutarate + L-Methionine  (cytosol)
   Genes: 2776382595 or 2776382817 or 2776382895 or 2776383065
   KEGG R07396; MetaNetX MNXR95923

3. L-Aspartate:2-oxoglutarate aminotransferase (rxn00260_c0), EC 2.6.1.1, 2.6.1.57, 2.6.1.27
   2-Oxoglutarate + L-Aspartate <-> L-Glutamate + Oxaloacetate  (cytosol)
   Genes: 2776382595 or 2776382817 or 2776382895 or 2776383065
   KEGG R00355; MetaNetX MNXR96079

4. L-Tryptophan:2-oxoglutarate aminotransferase (rxn00483_c0), EC 2.6.1.1, 2.6.1.57, 2.6.1.27
   2-Oxoglutarate + L-Tryptophan <-> L-Glutamate + Indolepyruvate  (cytosol)
   Genes: 2776382595 or 2776382817 or 2776382895 or 2776383065
   KEGG R00684; MetaNetX MNXR104947

5. L-Phenylalanine:2-oxoglutarate aminotransferase (rxn00493_c0), EC 2.6.1.1, 2.6.1.57, 2.6.1.27
   2-Oxoglutarate + L-Phenylalanine <-> L-Glutamate + Phenylpyruvate  (cytosol)
   Genes: 2776382595 or 2776382817 or 2776382895 or 2776383065
   MetaNetX MNXR102631

6. L-Tyrosine:2-oxoglutarate aminotransferase (rxn00527_c0), EC 2.6.1.1, 2.6.1.57, 2.6.1.27
   2-Oxoglutarate + L-Tyrosine <-> L-Glutamate + p-hydroxyphenylpyruvate  (cytosol)
   Genes: 2776382595 or 2776382817 or 2776382895 or 2776383065
   KEGG R00734; MetaNetX MNXR105000

7. L-Cysteine:2-oxoglutarate aminotransferase (rxn00647_c0), EC 2.6.1.1, 2.6.1.57, 2.6.1.27
   2-Oxoglutarate + L-Cysteine <-> L-Glutamate + Mercaptopyruvate  (cytosol)
   Genes: 2776382595 or 2776382817 or 2776382895 or 2776383065
   KEGG R00895, R00896; MetaNetX MNXR96990

8. L-Cysteate:2-oxoglutarate aminotransferase (rxn01757_c0), EC 2.6.1.1, 2.6.1.57, 2.6.1.27
   2-Oxoglutarate + L-Cysteate <-> L-Glutamate + 3-Sulfopyruvate  (cytosol)
   Genes: 2776382595 or 2776382817 or 2776382895 or 2776383065
   KEGG R02433; MetaNetX MNXR95161

9. 3-Sulfino-L-alanine:2-oxoglutarate aminotransferase (rxn01906_c0), EC 2.6.1.1, 2.6.1.57, 2.6.1.27
   2-Oxoglutarate + 3-Sulfinoalanine <-> L-Glutamate + 3-Sulfinopyruvate  (cytosol)
   Genes: 2776382595 or 2776382817 or 2776382895 or 2776383065
   KEGG R02619; MetaNetX MNXR107620

10. 5-Hydroxy-L-tryptophan:2-oxoglutarate aminotransferase (rxn01947_c0), EC 2.6.1.1, 2.6.1.57, 2.6.1.27
   2-Oxoglutarate + 5-Hydroxy-L-tryptophan <-> L-Glutamate + 5-Hydroxyindolepyruvate  (cytosol)
   Genes: 2776382595 or 2776382817 or 2776382895 or 2776383065
   MetaNetX MNXR107675

11. L-erythro-4-Hydroxyglutamate:2-oxoglutarate aminotransferase (rxn15507_c0), EC 2.6.1.1, 2.6.1.57, 2.6.1.27
   2-Oxoglutarate + (2S,4R)-2-amino-4-hydroxypentanedioate <-> L-Glutamate + (2R)-2-hydroxy-4-oxopentanedioate  (cytosol)
   Genes: 2776382595 or 2776382817 or 2776382895 or 2776383065

12. L-arogenate:2-oxoglutarate aminotransferase (rxn01270_c0), EC 2.6.1.1, 2.6.1.57, 2.6.1.27
   Oxaloacetate + Pretyrosine <-> L-Aspartate + Prephenate  (cytosol)
   Genes: 2776382595 or 2776382817 or 2776382895 or 2776383065
   KEGG R01731; MetaNetX MNXR107146

13. 3-(aryl)acrylate reductase (rxn40746_c0), EC 1.3.8.15
   ETF-Reduced + (E)-Cinnamate -> H+ + ETF-Oxidized + Phenylpropanoate  (cytosol)
   Genes: 2776381470 or 2776381647 or 2776382342 or 2776382577 or 2776383301 or 2776383347 or 2776383399

14. (R)-3-(aryl)lactoyl-CoA dehydratase (rxn40939_c0), EC 4.2.1.175
   (R)-3-(indol-3-yl)lactoyl-CoA -> H2O + (E)-3-(indol-3-yl)acryloyl-CoA  (cytosol)
   Genes: 2776383348 and 2776383349

15. (R)-3-(aryl)lactoyl-CoA dehydratase (rxn43002_c0), EC 4.2.1.175
   (R)-Phenyllactyl-CoA -> H2O + H+ + Cinnamoyl-CoA  (cytosol)
   Genes: 2776383348 and 2776383349

16. (R)-3-(aryl)lactoyl-CoA dehydratase (rxn44705_c0), EC 4.2.1.175
   (2R)-2-hydroxy-3-(4-hydroxyphenyl)propanoyl-CoA -> H2O + 4-Coumaroyl-CoA  (cytosol)
   Genes: 2776383348 and 2776383349

17. 3-(aryl)acrylate reductase (rxn45361_c0), EC 1.3.8.15
   ETF-Reduced + (2E)-3-(1H-indol-3-yl)prop-2-enoate -> H+ + ETF-Oxidized + 3-(1H-indol-3-yl)propanoate  (cytosol)
   Genes: 2776381470 or 2776381647 or 2776382342 or 2776382577 or 2776383301 or 2776383347 or 2776383399

18. 3-(aryl)acrylate reductase (rxn46031_c0), EC 1.3.8.15
   ETF-Reduced + 4-Coumarate -> H+ + ETF-Oxidized + Phloretate  (cytosol)
   Genes: 2776381470 or 2776381647 or 2776382342 or 2776382577 or 2776383301 or 2776383347 or 2776383399